# Phosphatidylcholine biosynthesis PC(12:0/23:1(11Z)) (PW002926)

Organism: Saccharomyces cerevisiae S288C
Source: YMDB

## Reactions of these enzymes among the pathway's metabolites
1. PE(12:0/23:1(11Z)) + S-Adenosylmethionine => PE-NMe(12:0/23:1(11Z)) + Hydrogen Ion + S-Adenosylhomocysteine; enzyme: Phosphatidylethanolamine N-methyltransferase (PEM1)
2. PE-NMe(12:0/23:1(11Z)) + S-Adenosylmethionine => PE-NMe2(12:0/23:1(11Z)) + S-Adenosylhomocysteine + Hydrogen Ion; enzyme: Methylene-fatty-acyl-phospholipid synthase (OPI3)
3. PE-NMe2(12:0/23:1(11Z)) + S-Adenosylmethionine => S-Adenosylhomocysteine + Hydrogen Ion + PC(12:0/23:1(11Z)); enzyme: Methylene-fatty-acyl-phospholipid synthase (OPI3)
4. PE-NMe(12:0/23:1(11Z)) + S-Adenosyl-L-methionine => PE-NMe2(12:0/23:1(11Z)) + S-Adenosylhomocysteine + hydron; enzyme: Methylene-fatty-acyl-phospholipid synthase (OPI3)
5. PE(12:0/23:1(11Z)) + S-Adenosyl-L-methionine => PE-NMe(12:0/23:1(11Z)) + hydron + S-Adenosylhomocysteine; enzyme: Phosphatidylethanolamine N-methyltransferase (PEM1)

## Proteins
Phosphatidylethanolamine N-methyltransferase (PEM1, YGR157W, P05374); Methylene-fatty-acyl-phospholipid synthase (OPI3, YJR073C, P05375)

## Metabolites
S-Adenosylhomocysteine; S-Adenosylmethionine; S-Adenosyl-L-methionine; hydron; PA(16:0/16:1(9Z)); PC(12:0/23:1(11Z)); PE-NMe2(12:0/23:1(11Z)); PE-NMe(12:0/23:1(11Z)); PE(12:0/23:1(11Z))